lane122s000601_bin.7.o (franciscozorrilla/soil_auxo): Lysine metabolism
Organism: an organism or community that the file does not name
3 reactions and 1 gene.
The model file names no subsystems; reactions are grouped by the subsystem or pathway that their identifiers have in BiGG, VMH, KEGG or MetaCyc, so a group may be only a fragment of its pathway.

- 5-Aminopentanoate + 2-Oxoglutarate <=> L-Glutamate + 5-Oxopentanoate in the cytosol. 5-aminopentanoate:2-oxoglutarate aminotransferase (EC 2.6.1.48), no gene assigned.
- H2O + NAD+ + 5-Oxopentanoate <=> Glutarate + 2 H+ + NADH in the cytosol. Glutarate-semialdehyde:NAD+ oxidoreductase (EC 1.2.1.20), encoded by k141_19625_flag_1_multi_1_0000_len_2101_1.
- 2-Oxoglutarate + Glutarate + O2 => (S)-2-Hydroxyglutarate + CO2 + Succinate in the cytosol. Glutarate hydroxylase, no gene assigned.